Metabolic pathways - Thermoanaerobacter sp. X513 (part 4 of 5)
KEGG pathway thx01100
Organism: Thermoanaerobacter sp. X513 (Prokaryotes > Bacteria > Clostridia > Thermoanaerobacter)
Derived from the reference map by orthology, which does not show that the pathway is active here.

Further reactions
  1-Acyl-sn-glycerol 3-phosphate <=> Phosphatidate. Phosphatidate + CoA <=> 1-Acyl-sn-glycerol 3-phosphate + Acyl-CoA (R02241, EC 2.3.1.51). Catalysed by 1-acyl-sn-glycerol-3-phosphate acyltransferase: Thet_0960, Thet_1295, Thet_1969.
  (S)-1-Pyrroline-5-carboxylate <=> L-Proline. L-Proline + NAD+ <=> (S)-1-Pyrroline-5-carboxylate + NADH + H+ (R01248, EC 1.5.1.2). Catalysed by pyrroline-5-carboxylate reductase: Thet_1285.
  Succinate semialdehyde <=> Succinate. Succinate semialdehyde + NAD+ + H2O <=> Succinate + NADH + H+ (R00713, EC 1.2.1.16). Catalysed by succinate-semialdehyde dehydrogenase / glutarate-semialdehyde dehydrogenase: Thet_1020.
  Succinate semialdehyde <=> Succinate. Succinate semialdehyde + NADP+ + H2O <=> Succinate + NADPH + H+ (R00714, EC 1.2.1.16, 1.2.1.79). Catalysed by succinate-semialdehyde dehydrogenase / glutarate-semialdehyde dehydrogenase: Thet_1020.
  Phosphatidate <=> CDP-diacylglycerol. CTP + Phosphatidate <=> Diphosphate + CDP-diacylglycerol (R01799, EC 2.7.7.41). Catalysed by phosphatidate cytidylyltransferase: Thet_1245.
  L-Ornithine <=> D-Ornithine (R00672, EC 5.1.1.12). Catalysed by ornithine racemase: Thet_1420.
  L-Arogenate <=> L-Phenylalanine. L-Arogenate <=> L-Phenylalanine + H2O + CO2 (R00691, EC 4.2.1.51). Catalysed by prephenate dehydratase: Thet_1478.
  Hexadecanoic acid <=> Palmitoyl-CoA. ATP + Hexadecanoic acid + CoA <=> AMP + Palmitoyl-CoA + Diphosphate (R01280, EC 6.2.1.3). Catalysed by long-chain-fatty-acid---CoA ligase: Thet_1852.
  Ubiquinone + NADH + H+ => Ubiquinol + NAD+. Ubiquinone + NADH + H+ + 4 H+ <=> Ubiquinol + NAD+ + 4 H+ (R11945, EC 7.1.1.2). Catalysed by NADH-quinone oxidoreductase subunit E: Thet_0793.
  D-Ribose 5-phosphate <=> 5-Phospho-alpha-D-ribose 1-diphosphate. ATP + D-Ribose 5-phosphate <=> AMP + 5-Phospho-alpha-D-ribose 1-diphosphate (R01049, EC 2.7.6.1). Catalysed by ribose-phosphate pyrophosphokinase: Thet_2339.
  D-Ribose 5-phosphate + D-Glyceraldehyde 3-phosphate + L-Glutamine <=> Pyridoxal phosphate. D-Ribose 5-phosphate + D-Glyceraldehyde 3-phosphate + L-Glutamine <=> Pyridoxal phosphate + L-Glutamate + 3 H2O + Orthophosphate (R10089, EC 4.3.3.6). Catalysed by pyridoxal 5'-phosphate synthase pdxS subunit: Thet_0693; pyridoxal 5'-phosphate synthase pdxT subunit: Thet_0694.
  2-Oxoadipate <=> Glutaryl-CoA. 2-Oxoadipate + CoA + NAD+ <=> Glutaryl-CoA + CO2 + NADH + H+ (R01933, EC 1.2.1.-). Catalysed by dihydrolipoyl dehydrogenase: Thet_0275, Thet_0899.
  Malonyl-[acyl-carrier protein] + Hexadecanoyl-[acp] <=> 3-Oxostearoyl-[acp]. Hexadecanoyl-[acp] + Malonyl-[acyl-carrier protein] <=> 3-Oxostearoyl-[acp] + Acyl-carrier protein + CO2 (R07762, EC 2.3.1.179). Catalysed by 3-oxoacyl-[acyl-carrier-protein] synthase II: Thet_1179.
  3-Oxostearoyl-[acp] <=> (3R)-3-Hydroxyoctadecanoyl-[acyl-carrier protein]. 3-Oxostearoyl-[acp] + NADPH + H+ <=> (3R)-3-Hydroxyoctadecanoyl-[acyl-carrier protein] + NADP+ (R07763, EC 1.1.1.100). Catalysed by 3-oxoacyl-[acyl-carrier protein] reductase: Thet_0043, Thet_1177.
  (3R)-3-Hydroxyoctadecanoyl-[acyl-carrier protein] <=> (2E)-Octadecenoyl-[acp]. (3R)-3-Hydroxyoctadecanoyl-[acyl-carrier protein] <=> (2E)-Octadecenoyl-[acp] + H2O (R07764, EC 2.3.1.-, 4.2.1.-). Catalysed by 3-hydroxyacyl-[acyl-carrier-protein] dehydratase: Thet_0149.
  (2E)-Octadecenoyl-[acp] <=> Octadecanoyl-[acyl-carrier protein]. (2E)-Octadecenoyl-[acp] + NADH + H+ <=> Octadecanoyl-[acyl-carrier protein] + NAD+ (R07765, EC 1.3.1.9). Catalysed by enoyl-[acyl-carrier protein] reductase II: Thet_1175.
  Octanoic acid <=> [Lipoyl-carrier protein E2]-N6-octanoyl-L-lysine. ATP + Octanoic acid + Lipoyl-carrier protein E2 <=> [Lipoyl-carrier protein E2]-N6-octanoyl-L-lysine + AMP + Diphosphate (R12429, EC 6.3.1.20). Catalysed by lipoate---protein ligase: Thet_0274.
  CoA <=> Acyl-carrier protein. CoA + Apo-[acyl-carrier protein] <=> Adenosine 3',5'-bisphosphate + Acyl-carrier protein (R01625, EC 2.7.8.7). Catalysed by holo-[acyl-carrier protein] synthase: Thet_1956.
  Propanoyl-CoA <=> Propanoyl phosphate. Propanoyl-CoA + Orthophosphate <=> Propanoyl phosphate + CoA (R00921, EC 2.3.1.8). Catalysed by phosphate acetyltransferase: Thet_1168; putative phosphotransacetylase: Thet_0989.
  Fumarate <=> L-Aspartate. L-Aspartate <=> Fumarate + Ammonia (R00490, EC 4.3.1.1). Catalysed by aspartate ammonia-lyase: Thet_2243.
  L-Glutamate <=> L-Glutamine. L-Glutamine + H2O <=> L-Glutamate + Ammonia (R00256, EC 3.5.1.2, 6.3.5.5). Catalysed by carbamoyl-phosphate synthase large subunit: Thet_2263; carbamoyl-phosphate synthase small subunit: Thet_2264; phosphoribosylformylglycinamidine synthase subunit PurQ / glutaminase: Thet_0573.
  L-Glutamate <=> D-Glutamate (R00260, EC 5.1.1.3). Catalysed by glutamate racemase: Thet_0580, Thet_1128.
  2-Oxoglutarate <=> L-Glutamate. 2 L-Glutamate + NADP+ <=> L-Glutamine + 2-Oxoglutarate + NADPH + H+ (R00114, EC 1.4.1.13). Catalysed by glutamate synthase (NADPH) small chain: Thet_0554, Thet_2274.
  2-Oxoglutarate <=> L-Glutamate. L-Glutamate + NAD+ + H2O <=> 2-Oxoglutarate + Ammonia + NADH + H+ (R00243, EC 1.4.1.2). Catalysed by glutamate dehydrogenase: Thet_1311.
  Glyoxylate <=> (4R)-4-Hydroxy-2-oxoglutarate. (4R)-4-Hydroxy-2-oxoglutarate <=> Pyruvate + Glyoxylate (R00471, EC 4.1.3.16). Catalysed by 4-hydroxy-2-oxoglutarate aldolase: Thet_1017.
  (4R)-4-Hydroxy-2-oxoglutarate <=> L-erythro-4-Hydroxyglutamate. L-erythro-4-Hydroxyglutamate + 2-Oxoglutarate <=> (4R)-4-Hydroxy-2-oxoglutarate + L-Glutamate (R05052, EC 2.6.1.1). Catalysed by aspartate aminotransferase: Thet_1279.
  Glycine <=> L-2-Amino-3-oxobutanoic acid. Acetyl-CoA + Glycine <=> CoA + L-2-Amino-3-oxobutanoic acid (R00371, EC 2.3.1.29). Catalysed by glycine C-acetyltransferase: Thet_2138.
  Glycine <=> L-Threonine. L-Threonine <=> Glycine + Acetaldehyde (R00751, EC 4.1.2.48). Catalysed by threonine aldolase: Thet_0246.
  L-Threonine <=> L-2-Amino-3-oxobutanoic acid. L-Threonine + NAD+ <=> L-2-Amino-3-oxobutanoic acid + NADH + H+ (R01465, EC 1.1.1.103). Catalysed by threonine 3-dehydrogenase: Thet_2137.
  Ammonia <=> Hydroxylamine. Ammonia + NAD+ + H2O <=> Hydroxylamine + NADH + H+ (R00143, EC 1.7.99.1). Catalysed by hydroxylamine reductase: Thet_1960.
  Ammonia <=> Carbamoyl phosphate. ATP + Ammonia + HCO3- <=> ADP + Carbamoyl phosphate + H2O (R00150, EC 2.7.2.2). Catalysed by carbamate kinase: Thet_0535.
  Acetyl phosphate <=> Acetate. Acetyl phosphate + H2O <=> Acetate + Orthophosphate (R00317, EC 3.6.1.7). Catalysed by acylphosphatase: Thet_1603.
  Pyruvate <=> (S)-Lactate. (S)-Lactate + NAD+ <=> Pyruvate + NADH + H+ (R00703, EC 1.1.1.27). Catalysed by L-lactate dehydrogenase: Thet_0256.
  L-Cysteate <=> 3-Sulfopyruvate. L-Cysteate + 2-Oxoglutarate <=> 3-Sulfopyruvate + L-Glutamate (R02433, EC 2.6.1.1). Catalysed by aspartate aminotransferase: Thet_1279.
  D-Alanine <=> D-Alanyl-D-alanine. ATP + 2 D-Alanine <=> ADP + Orthophosphate + D-Alanyl-D-alanine (R01150, EC 6.3.2.4). Catalysed by D-alanine-D-alanine ligase: Thet_0067, Thet_2316.
  3-Sulfinylpyruvate <=> 3-Sulfino-L-alanine. 3-Sulfino-L-alanine + 2-Oxoglutarate <=> 3-Sulfinylpyruvate + L-Glutamate (R02619, EC 2.6.1.1). Catalysed by aspartate aminotransferase: Thet_1279.
  L-Cysteine + [Enzyme]-cysteine <=> [Enzyme]-S-sulfanylcysteine. [Enzyme]-cysteine + L-Cysteine <=> [Enzyme]-S-sulfanylcysteine + L-Alanine (R07460, EC 2.8.1.7). Catalysed by cysteine desulfurase: Thet_0912, Thet_1746, Thet_2146.
  Mercaptopyruvate <=> L-Cysteine. L-Cysteine + 2-Oxoglutarate <=> Mercaptopyruvate + Glutamate (R00896, EC 2.6.1.1). Catalysed by aspartate aminotransferase: Thet_1279.
  Phosphoenolpyruvate <=> Pyruvate. Nucleoside triphosphate + Pyruvate <=> NDP + Phosphoenolpyruvate (R02320, EC 2.7.1.40). Catalysed by pyruvate kinase: Thet_1715.
  Oxaloacetate <=> Pyruvate. Oxaloacetate + 2 Sodium cation <=> Pyruvate + CO2 + 2 Sodium cation (R12212, EC 7.2.4.2). Catalysed by oxaloacetate decarboxylase (Na+ extruding) subunit alpha: Thet_1320; carboxybiotin decarboxylase: Thet_1086.
  L-Threonine O-3-phosphate <=> D-1-Aminopropan-2-ol O-phosphate. L-Threonine O-3-phosphate <=> D-1-Aminopropan-2-ol O-phosphate + CO2 (R06530, EC 4.1.1.81). Catalysed by threonine-phosphate decarboxylase: Thet_0347.
  Glyoxylate <=> Glycolate. Glycolate + NAD+ <=> Glyoxylate + NADH + H+ (R00717, EC 1.1.1.26). Catalysed by glyoxylate reductase: Thet_1833, Thet_1835.
  2-Oxoglutarate <=> Succinyl-CoA. 2-Oxoglutarate + CoA + NAD+ <=> Succinyl-CoA + CO2 + NADH + H+ (R08549, EC 1.2.1.105). Catalysed by dihydrolipoyl dehydrogenase: Thet_0275, Thet_0899.
  D-Glutamate <=> D-Glutamine. D-Glutamine + H2O <=> D-Glutamate + Ammonia (R01579, EC 3.5.1.2). Catalysed by phosphoribosylformylglycinamidine synthase subunit PurQ / glutaminase: Thet_0573.
  5'-Methylthioadenosine <=> 5'-S-Methyl-5'-thioinosine. 5'-Methylthioadenosine + H2O <=> 5'-S-Methyl-5'-thioinosine + Ammonia (R09660, EC 3.5.4.31). Catalysed by 5-methylthioadenosine/S-adenosylhomocysteine deaminase: Thet_1052.
  5'-S-Methyl-5'-thioinosine <=> S-Methyl-5-thio-D-ribose 1-phosphate. 5'-S-Methyl-5'-thioinosine + Orthophosphate <=> Hypoxanthine + S-Methyl-5-thio-D-ribose 1-phosphate (R09668, EC 2.4.2.44). Catalysed by 5'-methylthioinosine phosphorylase: Thet_1059.
  2-Phenylacetamide <=> Phenylacetic acid. 2-Phenylacetamide + H2O <=> Phenylacetic acid + Ammonia (R02540, EC 3.5.1.4). Catalysed by amidase: Thet_1809.
  Glycerone phosphate <=> Methylglyoxal. Glycerone phosphate <=> Methylglyoxal + Orthophosphate (R01016, EC 4.2.3.3). Catalysed by methylglyoxal synthase: Thet_0809.
  D-Fructose 6-phosphate <=> D-Fructose 1,6-bisphosphate. Diphosphate + D-Fructose 6-phosphate <=> Orthophosphate + D-Fructose 1,6-bisphosphate (R00764, EC 2.7.1.90). Catalysed by ATP-dependent phosphofructokinase / diphosphate-dependent phosphofructokinase: Thet_1945.
  GTP <=> Guanosine 3'-diphosphate 5'-triphosphate. ATP + GTP <=> AMP + Guanosine 3'-diphosphate 5'-triphosphate (R00429, EC 2.7.6.5). Catalysed by GTP diphosphokinase / guanosine-3',5'-bis(diphosphate) 3'-diphosphatase: Thet_1435.
  Guanosine 3'-diphosphate 5'-triphosphate <=> Guanosine 3',5'-bis(diphosphate). Guanosine 3'-diphosphate 5'-triphosphate + H2O <=> Guanosine 3',5'-bis(diphosphate) + Orthophosphate (R03409, EC 3.6.1.11, 3.6.1.40). Catalysed by exopolyphosphatase / guanosine-5'-triphosphate,3'-diphosphate pyrophosphatase: Thet_2228.
  Guanosine 3',5'-bis(diphosphate) <=> GDP. Guanosine 3',5'-bis(diphosphate) + H2O <=> GDP + Diphosphate (R00336, EC 3.1.7.2). Catalysed by GTP diphosphokinase / guanosine-3',5'-bis(diphosphate) 3'-diphosphatase: Thet_1435.
  GDP <=> GTP. GTP + Pyruvate <=> GDP + Phosphoenolpyruvate (R00430, EC 2.7.1.40). Catalysed by pyruvate kinase: Thet_1715.
  Guanine <=> GMP. GMP + Diphosphate <=> Guanine + 5-Phospho-alpha-D-ribose 1-diphosphate (R01229, EC 2.4.2.8). Catalysed by hypoxanthine phosphoribosyltransferase: Thet_2125.
  Xanthine <=> Xanthosine 5'-phosphate. Xanthosine 5'-phosphate + Diphosphate <=> Xanthine + 5-Phospho-alpha-D-ribose 1-diphosphate (R02142, EC 2.4.2.8). Catalysed by hypoxanthine phosphoribosyltransferase: Thet_2125.
  Xanthosine 5'-phosphate <=> Xanthosine. Xanthosine 5'-phosphate + H2O <=> Xanthosine + Orthophosphate (R02719, EC 3.1.3.5). Catalysed by 5'/3'-nucleotidase: Thet_1317; 2',3'-cyclic-nucleotide 2'-phosphodiesterase / 3'-nucleotidase / 5'-nucleotidase: Thet_0314.
  Xanthosine <=> Xanthine. Xanthosine + Orthophosphate <=> Xanthine + alpha-D-Ribose 1-phosphate (R02297, EC 2.4.2.1). Catalysed by purine-nucleoside phosphorylase: Thet_1588.
  dGTP <=> dGMP. dGTP + H2O <=> dGMP + Diphosphate (R01855, EC 3.6.1.-). Catalysed by XTP/dITP diphosphohydrolase: Thet_0606.
  dGTP <=> Deoxyguanosine. dGTP + H2O <=> Deoxyguanosine + Triphosphate (R01856, EC 3.1.5.1). Catalysed by dGTPase: Thet_1594.
  Deoxyguanosine <=> dGMP. dGMP + H2O <=> Deoxyguanosine + Orthophosphate (R01968, EC 3.1.3.5). Catalysed by 5'/3'-nucleotidase: Thet_1317; 2',3'-cyclic-nucleotide 2'-phosphodiesterase / 3'-nucleotidase / 5'-nucleotidase: Thet_0314.
  Deoxyguanosine <=> Guanine. Deoxyguanosine + Orthophosphate <=> Guanine + 2-Deoxy-D-ribose 1-phosphate (R01969, EC 2.4.2.1). Catalysed by purine-nucleoside phosphorylase: Thet_1588.
  GTP <=> dGTP. GTP + Formate <=> dGTP + CO2 + H2O (R11633, EC 1.1.98.6). Catalysed by ribonucleoside-triphosphate reductase (formate): Thet_1768.
  Tetrahydrofolate <=> Folinic acid. Folinic acid + L-Glutamate <=> Tetrahydrofolate + N-Formyl-L-glutamate (R03189, EC 2.1.2.5). Catalysed by glutamate formiminotransferase / 5-formyltetrahydrofolate cyclo-ligase: Thet_0437.
  Folinic acid <=> 5,10-Methenyltetrahydrofolate. ATP + Folinic acid + H+ <=> ADP + Orthophosphate + 5,10-Methenyltetrahydrofolate (R02301, EC 6.3.3.2). Catalysed by glutamate formiminotransferase / 5-formyltetrahydrofolate cyclo-ligase: Thet_0437.
  Tetrahydrofolate <=> 10-Formyltetrahydrofolate. L-Methionyl-tRNA + 10-Formyltetrahydrofolate <=> Tetrahydrofolate + N-Formylmethionyl-tRNA (R03940, EC 2.1.2.9). Catalysed by methionyl-tRNA formyltransferase: Thet_1145.
  Tetrahydrofolate <=> 5,10-Methenyltetrahydrofolate. 5'-Phosphoribosylglycinamide + 5,10-Methenyltetrahydrofolate + H2O <=> 5'-Phosphoribosyl-N-formylglycinamide + Tetrahydrofolate (R04326, EC 2.1.2.2). Catalysed by phosphoribosylglycinamide formyltransferase 1: Thet_0577.
  L-Methionine <=> Methanethiol. O-Acetyl-L-homoserine + Methanethiol <=> L-Methionine + Acetate (R00651, EC 2.5.1.49). Catalysed by O-acetylhomoserine (thiol)-lyase: Thet_1939.
  Adenosine <=> Adenine. Adenosine + Orthophosphate <=> Adenine + alpha-D-Ribose 1-phosphate (R01561, EC 2.4.2.1). Catalysed by purine-nucleoside phosphorylase: Thet_1588; purine-nucleoside/S-methyl-5'-thioadenosine phosphorylase / adenosine deaminase: Thet_0153.
  AMP <=> Adenine. AMP + Diphosphate <=> Adenine + 5-Phospho-alpha-D-ribose 1-diphosphate (R00190, EC 2.4.2.7). Catalysed by adenine phosphoribosyltransferase: Thet_1436.
  dATP <=> dADP. dATP + Pyruvate <=> dADP + Phosphoenolpyruvate (R01138, EC 2.7.1.40). Catalysed by pyruvate kinase: Thet_1715.
  dADP <=> dAMP. ATP + dAMP <=> ADP + dADP (R01547, EC 2.7.4.3). Catalysed by adenylate kinase: Thet_2029.
  dAMP <=> Deoxyadenosine. dAMP + H2O <=> Deoxyadenosine + Orthophosphate (R02088, EC 3.1.3.5). Catalysed by 5'/3'-nucleotidase: Thet_1317; 2',3'-cyclic-nucleotide 2'-phosphodiesterase / 3'-nucleotidase / 5'-nucleotidase: Thet_0314.
  Deoxyadenosine <=> Adenine. Deoxyadenosine + Orthophosphate <=> Adenine + 2-Deoxy-D-ribose 1-phosphate (R02557, EC 2.4.2.1). Catalysed by purine-nucleoside phosphorylase: Thet_1588.
  ATP <=> dATP. ATP + Formate <=> dATP + CO2 + H2O (R11634, EC 1.1.98.6). Catalysed by ribonucleoside-triphosphate reductase (formate): Thet_1768.
  Sulfite <=> Hydrogen sulfide. Sulfite + 3 NADH + 3 H+ <=> Hydrogen sulfide + 3 NAD+ + 3 H2O (R10146). Catalysed by anaerobic sulfite reductase subunit C: Thet_0329; anaerobic sulfite reductase subunit A: Thet_0327; anaerobic sulfite reductase subunit B: Thet_0328.
  L-Methionine <=> Methanethiol. L-Methionine + H2O <=> Methanethiol + Ammonia + 2-Oxobutanoate (R00654, EC 4.4.1.11). Catalysed by methionine-gamma-lyase: Thet_1076.
  L-Methionine <=> L-Methionine S-oxide. L-Methionine + Thioredoxin disulfide + H2O <=> L-Methionine S-oxide + Thioredoxin (R02025, EC 1.8.4.14). Catalysed by L-methionine (R)-S-oxide reductase: Thet_0868.
  Cob(I)yrinate a,c diamide <=> Adenosyl cobyrinate a,c diamide. Cob(I)yrinate a,c diamide + ATP <=> Adenosyl cobyrinate a,c diamide + Triphosphate (R05220, EC 2.5.1.17). Catalysed by cob(I)alamin adenosyltransferase: Thet_0748.
  1-(5'-Phosphoribosyl)-5-amino-4-imidazolecarboxamide <=> 5-Amino-4-imidazolecarboxyamide. 1-(5'-Phosphoribosyl)-5-amino-4-imidazolecarboxamide + Diphosphate <=> 5-Amino-4-imidazolecarboxyamide + 5-Phospho-alpha-D-ribose 1-diphosphate (R04378, EC 2.4.2.7). Catalysed by adenine phosphoribosyltransferase: Thet_1436.
  Hypoxanthine <=> Deoxyinosine. Deoxyinosine + Orthophosphate <=> Hypoxanthine + 2-Deoxy-D-ribose 1-phosphate (R02748, EC 2.4.2.1). Catalysed by purine-nucleoside phosphorylase: Thet_1588.
  IMP <=> Hypoxanthine. IMP + Diphosphate <=> Hypoxanthine + 5-Phospho-alpha-D-ribose 1-diphosphate (R01132, EC 2.4.2.8). Catalysed by hypoxanthine phosphoribosyltransferase: Thet_2125.
  Dimethylallyl diphosphate <=> tRNA containing 6-isopentenyladenosine. Dimethylallyl diphosphate + tRNA adenine <=> Diphosphate + tRNA containing 6-isopentenyladenosine (R01122, EC 2.5.1.75). Catalysed by tRNA dimethylallyltransferase: Thet_1287.
  3-Methyl-2-oxobutanoic acid <=> L-Valine. L-Valine + H2O + NAD+ <=> 3-Methyl-2-oxobutanoic acid + Ammonia + NADH + H+ (R01434, EC 1.4.1.9). Catalysed by leucine dehydrogenase: Thet_1979.
  (S)-3-Methyl-2-oxopentanoic acid <=> L-Isoleucine. L-Isoleucine + NAD+ + H2O <=> (S)-3-Methyl-2-oxopentanoic acid + Ammonia + NADH + H+ (R02196, EC 1.4.1.9). Catalysed by leucine dehydrogenase: Thet_1979.
  alpha-D-Glucose <=> D-Fructose (R00878, EC 5.3.1.5). Catalysed by xylose isomerase: Thet_0189.
  D-Fructose <=> D-Fructose 6-phosphate. ATP + D-Fructose <=> ADP + D-Fructose 6-phosphate (R00760, EC 2.7.1.4). Catalysed by fructokinase: Thet_1794.
  D-Fructose 1-phosphate <=> Glycerone phosphate. D-Fructose 1-phosphate <=> Glycerone phosphate + D-Glyceraldehyde (R02568, EC 4.1.2.13). Catalysed by fructose-bisphosphate aldolase, class II: Thet_0123, Thet_1016.
  D-Fructose 1-phosphate <=> D-Fructose 1,6-bisphosphate. ATP + D-Fructose 1-phosphate <=> ADP + D-Fructose 1,6-bisphosphate (R13203, EC 2.7.1.56). Catalysed by 1-phosphofructokinase: Thet_2350.
  D-Mannose <=> D-Mannose 6-phosphate. Protein N(pi)-phospho-L-histidine + D-Mannose <=> Protein histidine + D-Mannose 6-phosphate (R02630, EC 2.7.1.191). Catalysed by mannose PTS system EIIA component: Thet_0168; mannose PTS system EIID component: Thet_0170.
  D-Fructose <=> D-Fructose 1-phosphate. Protein N(pi)-phospho-L-histidine + D-Fructose <=> Protein histidine + D-Fructose 1-phosphate (R03232, EC 2.7.1.202). Catalysed by fructose PTS system EIIA component: Thet_2092; fructose PTS system EIIBC or EIIC component: Thet_2091, Thet_2348.
  beta-D-Glucose <=> beta-D-Glucose 6-phosphate. ATP + beta-D-Glucose <=> ADP + beta-D-Glucose 6-phosphate (R01600, EC 2.7.1.2). Catalysed by glucokinase: Thet_0084, Thet_1853, Thet_1923.
  alpha-D-Glucose 6-phosphate <=> alpha-D-Glucose. Protein N(pi)-phospho-L-histidine + D-Glucose <=> Protein histidine + alpha-D-Glucose 6-phosphate (R02738, EC 2.7.1.199). Catalysed by sugar PTS system EIIA component: Thet_0207, Thet_0459.
  CTP <=> CMP. CTP + H2O <=> CMP + Diphosphate (R00515, EC 3.6.1.-). Catalysed by nucleoside triphosphate pyrophosphatase: Thet_0799.
  CMP <=> Cytidine. CMP + H2O <=> Cytidine + Orthophosphate (R00511, EC 3.1.3.5). Catalysed by 5'/3'-nucleotidase: Thet_1317; 2',3'-cyclic-nucleotide 2'-phosphodiesterase / 3'-nucleotidase / 5'-nucleotidase: Thet_0314.
  Cytidine <=> Uridine. Cytidine + H2O <=> Uridine + Ammonia (R01878, EC 3.5.4.5). Catalysed by cytidine deaminase: Thet_0453.
  Uracil <=> Pseudouridine 5'-phosphate. Uracil + D-Ribose 5-phosphate <=> Pseudouridine 5'-phosphate + H2O (R01055, EC 4.2.1.70). Catalysed by pseudouridylate synthase: Thet_0301.
  Cytidine <=> Cytosine. Cytidine + Orthophosphate <=> Cytosine + alpha-D-Ribose 1-phosphate (R02296, EC 2.4.2.2). Catalysed by pyrimidine-nucleoside phosphorylase: Thet_0455.
  CMP <=> Cytidine. ATP + Cytidine <=> ADP + CMP (R00513, EC 2.7.1.48). Catalysed by uridine kinase: Thet_1617.
  CMP <=> Cytidine. UTP + Cytidine <=> UDP + CMP (R00516). Catalysed by uridine kinase: Thet_1617.
  CMP <=> Cytidine. GTP + Cytidine <=> GDP + CMP (R00517, EC 2.7.1.48). Catalysed by uridine kinase: Thet_1617.
  CMP <=> Cytidine. dATP + Cytidine <=> dADP + CMP (R01548). Catalysed by uridine kinase: Thet_1617.
  CMP <=> Cytidine. dGTP + Cytidine <=> dGDP + CMP (R02091). Catalysed by uridine kinase: Thet_1617.
  CMP <=> Cytidine. dCTP + Cytidine <=> dCDP + CMP (R02371). Catalysed by uridine kinase: Thet_1617.
  CMP <=> Cytidine. dUTP + Cytidine <=> dUDP + CMP (R02372). Catalysed by uridine kinase: Thet_1617.
  CDP <=> CMP. ATP + CMP <=> ADP + CDP (R00512, EC 2.7.4.25). Catalysed by CMP/dCMP kinase: Thet_1296.
  dUDP <=> dUMP. ATP + dUMP <=> ADP + dUDP (R02098, EC 2.7.4.9). Catalysed by dTMP kinase: Thet_0088.
  dUMP <=> dCMP. dCMP + H2O <=> dUMP + Ammonia (R01663, EC 3.5.4.12). Catalysed by dCMP deaminase: Thet_0135.
  dUTP <=> UTP. UTP + Formate <=> dUTP + CO2 + H2O (R11635, EC 1.1.98.6). Catalysed by ribonucleoside-triphosphate reductase (formate): Thet_1768.
  CTP <=> dCTP. CTP + Formate <=> dCTP + CO2 + H2O (R11636, EC 1.1.98.6). Catalysed by ribonucleoside-triphosphate reductase (formate): Thet_1768.
  5-Aminopentanoate <=> D-Proline (R02825, EC 1.4.1.12). Catalysed by 2,4-diaminopentanoate dehydrogenase: Thet_1426.
  Glutaconyl-1-CoA <=> Crotonoyl-CoA. Glutaconyl-1-CoA <=> Crotonoyl-CoA + CO2 (R03028, EC 1.3.8.6, 7.2.4.5). Catalysed by carboxybiotin decarboxylase: Thet_1086.
  (2R,5S)-2,5-Diaminohexanoate <=> 2-Amino-5-oxohexanoate. (2R,5S)-2,5-Diaminohexanoate + H2O + NAD+ <=> 2-Amino-5-oxohexanoate + Ammonia + NADH + H+ (R04687, EC 1.4.1.12). Catalysed by 2,4-diaminopentanoate dehydrogenase: Thet_1426.
  (2R,5S)-2,5-Diaminohexanoate <=> 2-Amino-5-oxohexanoate. (2R,5S)-2,5-Diaminohexanoate + H2O + NADP+ <=> 2-Amino-5-oxohexanoate + Ammonia + NADPH + H+ (R04688, EC 1.4.1.12). Catalysed by 2,4-diaminopentanoate dehydrogenase: Thet_1426.
  L-Serine <=> Dehydroalanine. L-Serine <=> Dehydroalanine + H2O (R00590, EC 4.3.1.17). Catalysed by L-serine dehydratase: Thet_1481, Thet_1482.
  L-Serine <=> 5,10-Methylenetetrahydromethanopterin. L-Serine + 5,6,7,8-Tetrahydromethanopterin <=> 5,10-Methylenetetrahydromethanopterin + Glycine + H2O (R09099, EC 2.1.2.1). Catalysed by glycine hydroxymethyltransferase: Thet_1908.
  Chitobiose <=> N-Acetyl-D-glucosamine. Chitobiose + H2O <=> 2 N-Acetyl-D-glucosamine (R00022, EC 3.2.1.52). Catalysed by beta-N-acetylhexosaminidase: Thet_0220.
  Hydroxyproline <=> L-1-Pyrroline-3-hydroxy-5-carboxylate. Hydroxyproline + NAD+ <=> L-1-Pyrroline-3-hydroxy-5-carboxylate + NADH + H+ (R03291, EC 1.5.1.2). Catalysed by pyrroline-5-carboxylate reductase: Thet_1285.
  Hydroxyproline <=> L-1-Pyrroline-3-hydroxy-5-carboxylate. Hydroxyproline + NADP+ <=> L-1-Pyrroline-3-hydroxy-5-carboxylate + NADPH + H+ (R03293, EC 1.5.1.2). Catalysed by pyrroline-5-carboxylate reductase: Thet_1285.
  alpha-D-Ribose 1-phosphate <=> D-Ribose 5-phosphate (R01057, EC 5.4.2.2, 5.4.2.7). Catalysed by phosphopentomutase: Thet_0219, Thet_0454; phosphomannomutase / phosphoglucomutase: Thet_0696.
  UMP <=> UTP. UTP + H2O <=> UMP + Diphosphate (R00662, EC 3.6.1.-). Catalysed by nucleoside triphosphate pyrophosphatase: Thet_0799.
  UMP <=> Uridine. UMP + H2O <=> Uridine + Orthophosphate (R00963, EC 3.1.3.5). Catalysed by 5'/3'-nucleotidase: Thet_1317; 2',3'-cyclic-nucleotide 2'-phosphodiesterase / 3'-nucleotidase / 5'-nucleotidase: Thet_0314.
  UMP <=> Uracil. UMP + Diphosphate <=> Uracil + 5-Phospho-alpha-D-ribose 1-diphosphate (R00966, EC 2.4.2.9). Catalysed by uracil phosphoribosyltransferase: Thet_0134; pyrimidine operon attenuation protein / uracil phosphoribosyltransferase: Thet_1118.
  UMP <=> Uridine. UTP + Uridine <=> UDP + UMP (R00967). Catalysed by uridine kinase: Thet_1617.
  UMP <=> Uridine. GTP + Uridine <=> GDP + UMP (R00968, EC 2.7.1.48). Catalysed by uridine kinase: Thet_1617.
  UMP <=> Uridine. ITP + Uridine <=> IDP + UMP (R00970). Catalysed by uridine kinase: Thet_1617.
  UMP <=> Uridine. dGTP + Uridine <=> dGDP + UMP (R01880). Catalysed by uridine kinase: Thet_1617.
  UMP <=> Uridine. dTTP + Uridine <=> dTDP + UMP (R02097). Catalysed by uridine kinase: Thet_1617.
  UMP <=> Uridine. dCTP + Uridine <=> dCDP + UMP (R02327). Catalysed by uridine kinase: Thet_1617.
  UMP <=> Uridine. dUTP + Uridine <=> dUDP + UMP (R02332). Catalysed by uridine kinase: Thet_1617.
  Thiamin diphosphate <=> Thiamin monophosphate. Thiamin diphosphate + H2O <=> Thiamin monophosphate + Orthophosphate (R00615, EC 3.6.1.-). Catalysed by ribosome biogenesis GTPase / thiamine phosphate phosphatase: Thet_1152.
  Thiamin diphosphate <=> Thiamin triphosphate. Thiamin diphosphate + ADP <=> Thiamin triphosphate + AMP (R11319, EC 2.7.4.3). Catalysed by adenylate kinase: Thet_2029.
  2,4,6/3,5-Pentahydroxycyclohexanone <=> 3D-3,5/4-Trihydroxycyclohexane-1,2-dione. 2,4,6/3,5-Pentahydroxycyclohexanone <=> 3D-3,5/4-Trihydroxycyclohexane-1,2-dione + H2O (R02782, EC 4.2.1.44). Catalysed by inosose dehydratase: Thet_1929.
  meso-2,6-Diaminoheptanedioate <=> UDP-N-acetylmuramoyl-L-alanyl-gamma-D-glutamyl-meso-2,6-diaminopimelate. ATP + UDP-N-acetylmuramoyl-L-alanyl-D-glutamate + meso-2,6-Diaminoheptanedioate <=> ADP + Orthophosphate + UDP-N-acetylmuramoyl-L-alanyl-gamma-D-glutamyl-meso-2,6-diaminopimelate (R02788, EC 6.3.2.13). Catalysed by UDP-N-acetylmuramoyl-L-alanyl-D-glutamate--2,6-diaminopimelate ligase: Thet_0923.
  UDP-N-acetylmuramoyl-L-alanyl-gamma-D-glutamyl-meso-2,6-diaminopimelate <=> UDP-N-acetylmuramoyl-L-alanyl-D-glutamyl-6-carboxy-L-lysyl-D-alanyl-D-alanine. ATP + UDP-N-acetylmuramoyl-L-alanyl-gamma-D-glutamyl-meso-2,6-diaminopimelate + D-Alanyl-D-alanine <=> ADP + Orthophosphate + UDP-N-acetylmuramoyl-L-alanyl-D-glutamyl-6-carboxy-L-lysyl-D-alanyl-D-alanine (R04617, EC 6.3.2.10). Catalysed by UDP-N-acetylmuramoyl-tripeptide--D-alanyl-D-alanine ligase: Thet_0924.
  UDP-N-acetylmuramoyl-L-alanyl-D-glutamyl-6-carboxy-L-lysyl-D-alanyl-D-alanine <=> Undecaprenyl-diphospho-N-acetylmuramoyl-L-alanyl-D-glutamyl-meso-2,6-diaminopimeloyl-D-alanyl-D-alanine. UDP-N-acetylmuramoyl-L-alanyl-D-glutamyl-6-carboxy-L-lysyl-D-alanyl-D-alanine + di-trans,poly-cis-Undecaprenyl phosphate <=> UMP + Undecaprenyl-diphospho-N-acetylmuramoyl-L-alanyl-D-glutamyl-meso-2,6-diaminopimeloyl-D-alanyl-D-alanine (R05630, EC 2.7.8.13). Catalysed by phospho-N-acetylmuramoyl-pentapeptide-transferase: Thet_0925.
  Undecaprenyl-diphospho-N-acetylmuramoyl-L-alanyl-D-glutamyl-meso-2,6-diaminopimeloyl-D-alanyl-D-alanine <=> Undecaprenyl-diphospho-N-acetylmuramoyl-(N-acetylglucosamine)-L-alanyl-D-glutamyl-meso-2,6-diaminopimeloyl-D-alanyl-D-alanine. Undecaprenyl-diphospho-N-acetylmuramoyl-L-alanyl-D-glutamyl-meso-2,6-diaminopimeloyl-D-alanyl-D-alanine + UDP-N-acetyl-alpha-D-glucosamine <=> Undecaprenyl-diphospho-N-acetylmuramoyl-(N-acetylglucosamine)-L-alanyl-D-glutamyl-meso-2,6-diaminopimeloyl-D-alanyl-D-alanine + UDP (R05032, EC 2.4.1.227). Catalysed by UDP-N-acetylglucosamine--N-acetylmuramyl-(pentapeptide) pyrophosphoryl-undecaprenol N-acetylglucosamine transferase: Thet_0928.
  Sucrose <=> D-Glucose + D-Fructose. Sucrose + H2O <=> D-Fructose + D-Glucose (R00801, EC 3.2.1.20, 3.2.1.26). Catalysed by alpha-glucosidase: Thet_0006; beta-fructofuranosidase: Thet_1795.
  alpha,alpha-Trehalose <=> D-Glucose. alpha,alpha-Trehalose + Orthophosphate <=> D-Glucose + beta-D-Glucose 1-phosphate (R02727, EC 2.4.1.64). Catalysed by alpha,alpha-trehalose phosphorylase: Thet_0742.
  (Indol-3-yl)acetamide <=> Indole-3-acetate. (Indol-3-yl)acetamide + H2O <=> Indole-3-acetate + Ammonia (R03096, EC 3.5.1.4). Catalysed by amidase: Thet_1809.
  Formylanthranilate <=> Anthranilate. Formylanthranilate + H2O <=> Formate + Anthranilate (R00988, EC 3.5.1.9). Catalysed by arylformamidase: Thet_1484.
  Nicotinate D-ribonucleotide <=> Nicotinate. Nicotinate D-ribonucleotide + Diphosphate + ADP + Orthophosphate <=> Nicotinate + 5-Phospho-alpha-D-ribose 1-diphosphate + ATP + H2O + H+ (R01724, EC 6.3.4.21). Catalysed by nicotinate phosphoribosyltransferase: Thet_0782.
  Nicotinate D-ribonucleotide <=> Nicotinate D-ribonucleoside. Nicotinate D-ribonucleotide + H2O <=> Nicotinate D-ribonucleoside + Orthophosphate (R03346, EC 3.1.3.5). Catalysed by 5'/3'-nucleotidase: Thet_1317; 2',3'-cyclic-nucleotide 2'-phosphodiesterase / 3'-nucleotidase / 5'-nucleotidase: Thet_0314.
  Nicotinate D-ribonucleoside <=> Nicotinate. Nicotinate D-ribonucleoside + Orthophosphate <=> Nicotinate + alpha-D-Ribose 1-phosphate + H+ (R02295, EC 2.4.2.1). Catalysed by purine-nucleoside phosphorylase: Thet_1588.
  NAD+ <=> NADP+. ATP + NAD+ <=> ADP + NADP+ (R00104, EC 2.7.1.23). Catalysed by NAD+ kinase: Thet_1361.
  NAD+ <=> Nicotinamide. NAD+ + Histone N6-acetyl-L-lysine + H2O <=> Nicotinamide + Histone-L-lysine + O-Acetyl-ADP-ribose + H+ (R10633, EC 2.3.1.286). Catalysed by NAD-dependent protein deacetylase/lipoamidase: Thet_0871.
  NAD+ <=> Nicotinamide. NAD+ + Protein N6-acetyl-L-lysine + H2O <=> Nicotinamide + Protein lysine + O-Acetyl-ADP-ribose + H+ (R10634, EC 2.3.1.286). Catalysed by NAD-dependent protein deacetylase/lipoamidase: Thet_0871.
  dGDP <=> dGTP. dGTP + Pyruvate <=> dGDP + Phosphoenolpyruvate (R01858, EC 2.7.1.40). Catalysed by pyruvate kinase: Thet_1715.
  dGDP <=> dGMP. ATP + dGMP <=> ADP + dGDP (R02090, EC 2.7.4.8). Catalysed by guanylate kinase: Thet_1139.
  dCDP <=> dCMP. ATP + dCMP <=> ADP + dCDP (R01665, EC 2.7.4.25). Catalysed by CMP/dCMP kinase: Thet_1296.
  4-Methyl-2-oxopentanoate <=> L-Leucine. L-Leucine + H2O + NAD+ <=> 4-Methyl-2-oxopentanoate + Ammonia + NADH + H+ (R01088, EC 1.4.1.9). Catalysed by leucine dehydrogenase: Thet_1979.
  L-Alanine <=> Pyruvate. L-Alanine + NAD+ + H2O <=> Pyruvate + Ammonia + NADH + H+ (R00396, EC 1.4.1.1). Catalysed by alanine dehydrogenase: Thet_0139.
  L-Alanine <=> D-Alanine (R00401, EC 5.1.1.1). Catalysed by alanine racemase: Thet_1953.
  L-Citrulline <=> L-Arginine. L-Arginine + H2O <=> L-Citrulline + Ammonia (R00552, EC 3.5.3.6). Catalysed by arginine deiminase: Thet_0093, Thet_0533.
  4-Guanidinobutanamide <=> 4-Guanidinobutanoate. 4-Guanidinobutanamide + H2O <=> 4-Guanidinobutanoate + Ammonia (R03180, EC 3.5.1.4). Catalysed by amidase: Thet_1809.
  Indole <=> L-Tryptophan. L-Serine + Indole <=> L-Tryptophan + H2O (R00674, EC 4.2.1.20). Catalysed by tryptophan synthase alpha chain: Thet_1073; tryptophan synthase beta chain: Thet_1072.
  D-Gluconic acid <=> 6-Phospho-D-gluconate. ATP + D-Gluconic acid <=> ADP + 6-Phospho-D-gluconate (R01737, EC 2.7.1.12). Catalysed by gluconokinase: Thet_1829.
  O-Phospho-L-serine <=> L-Cysteine. O-Phospho-L-serine + Hydrogen sulfide <=> L-Cysteine + Orthophosphate (R07274, EC 2.5.1.47). Catalysed by cysteine synthase: Thet_1454, Thet_1761, Thet_2147.
  Thymine <=> Thymidine. Thymidine + Orthophosphate <=> Thymine + 2-Deoxy-D-ribose 1-phosphate (R01570, EC 2.4.2.2). Catalysed by pyrimidine-nucleoside phosphorylase: Thet_0455.
  Thymidine <=> dTMP. ATP + Thymidine <=> ADP + dTMP (R01567, EC 2.7.1.21). Catalysed by thymidine kinase: Thet_0126.
